2676754.3 (emmamglass/Gardnerella_Pangenome): genome-scale metabolic model of Bifidobacteriaceae bacterium NR002
File 2676754.3.sbml in the GitHub repository emmamglass/Gardnerella_Pangenome.

The model has 717 reactions, 786 metabolites and 432 genes. Metabolites by compartment: cytosol 743, extracellular 43.
The model file names no subsystems; reactions are grouped by the subsystem or pathway that their identifiers have in BiGG, VMH, KEGG or MetaCyc, so a group may be only a fragment of its pathway.

Subsystems (reactions, genes):
- Reactions with no subsystem: 96, 57
- Purine metabolism: 67, 69
- Exchange and demand reactions: 44, 0
- Transport: 42, 0
- Pyrimidine metabolism: 36, 50
- Fatty acid biosynthesis: 36, 5
- Aminoacyl-tRNA biosynthesis: 19, 23
- Glycolysis / Gluconeogenesis: 19, 23
- Cysteine and methionine metabolism: 18, 16
- Porphyrin and chlorophyll metabolism: 14, 14
- Starch and sucrose metabolism: 14, 15
- Arginine and proline metabolism: 14, 11
- One carbon pool by folate: 13, 8
- Amino sugar and nucleotide sugar metabolism: 13, 11
- Pentose phosphate pathway: 13, 16
- Nicotinate and nicotinamide metabolism: 12, 12
- Phenylalanine, tyrosine and tryptophan biosynthesis: 12, 14
- Glycine, serine and threonine metabolism: 11, 11
- Alanine, aspartate and glutamate metabolism: 11, 14
- Terpenoid backbone biosynthesis: 10, 7
- Pantothenate and CoA biosynthesis: 8, 6
- Thiamine metabolism: 8, 6
- Glycerophospholipid metabolism: 7, 6
- Peptidoglycan biosynthesis: 7, 11
- Ubiquinone and other terpenoid-quinone biosynthesis: 7, 4
- Selenocompound metabolism: 6, 15
- Folate biosynthesis: 6, 3
- Glycerolipid metabolism: 6, 9
- Phenylalanine metabolism: 5, 9
- Fructose and mannose metabolism: 5, 5
- Drug metabolism - other enzymes: 5, 4
- Valine, leucine and isoleucine degradation: 4, 3
- Riboflavin metabolism: 4, 3
- Galactose metabolism: 4, 6
- Inositol phosphate metabolism: 4, 1
- Limonene and pinene degradation: 4, 1
- Lysine biosynthesis: 4, 8
- Pyruvate metabolism: 4, 4
- Propanoate metabolism: 4, 4
- Valine, leucine and isoleucine biosynthesis: 4, 3
- Vitamin B6 metabolism: 4, 4
- D-Glutamine and D-glutamate metabolism: 3, 3
- Streptomycin biosynthesis: 3, 3
- Nitrogen metabolism: 3, 5
- Aminobenzoate degradation: 3, 3
- Tyrosine metabolism: 3, 4
- Carbon fixation in photosynthetic organisms: 3, 4
- Methane metabolism: 3, 3
- Citrate cycle (TCA cycle): 3, 4
- Drug metabolism - cytochrome P450: 3, 1
- Pentose and glucuronate interconversions: 2, 2
- Glyoxylate and dicarboxylate metabolism: 2, 3
- Cyanoamino acid metabolism: 2, 1
- Tryptophan metabolism: 2, 3
- Biotin metabolism: 2, 2
- Fatty Acid Degradation: 2, 3
- Taurine and hypotaurine metabolism: 2, 2
- Sphingolipid metabolism: 2, 2
- D-Alanine metabolism: 2, 4
- Glutathione metabolism: 2, 1
- Chloroalkane and chloroalkene degradation: 2, 3
- Naphthalene degradation: 2, 2
- Butanoate metabolism: 2, 2
- Ascorbate and aldarate metabolism: 1, 4
- Phenylpropanoid biosynthesis: 1, 1
- Caprolactam degradation: 1, 1
- Styrene degradation: 1, 2
- Zeatin biosynthesis: 1, 1
- Chlorocyclohexane and chlorobenzene degradation: 1, 1
- Benzoate degradation: 1, 1
- Fatty acid elongation: 1, 1
- Biosynthesis of ansamycins: 1, 2
- Nitrotoluene degradation: 1, 1
- cyanate degradation: 1, 1
- Penicillin and cephalosporin biosynthesis: 1, 1
- superpathway of seleno-compound metabolism: 1, 2
- glycerol degradation V: 1, 1
- molybdenum cofactor biosynthesis: 1, 2
- Synthesis and degradation of ketone bodies: 1, 1
- Metabolism of xenobiotics by cytochrome P450: 1, 1
- Retinol metabolism: 1, 1
- enterobacterial common antigen biosynthesis: 1, 1
- Butirosin and neomycin biosynthesis: 1, 1
- Histidine metabolism: 1, 1
- Steroid hormone biosynthesis: 1, 1
- Sulfur metabolism: 1, 1
- Glycosphingolipid biosynthesis - ganglio series: 1, 1
- superpathway of chorismate metabolism: 1, 0
- superpathway of coenzyme A biosynthesis III (mammals): 1, 0
- hydrogen sulfide biosynthesis II (mammalian): 1, 0
- pyridoxal 5'-phosphate biosynthesis II: 1, 0
- indolmycin biosynthesis: 1, 0
- sulfur oxidation II (Fe+3-dependent): 1, 0
- sulfide oxidation IV (metazoa): 1, 0
- lovastatin biosynthesis: 1, 0
- oleate biosynthesis III (cyanobacteria): 1, 0
- hydrogen sulfide biosynthesis I: 1, 0
- assimilatory sulfate reduction II: 1, 0
- iron reduction and absorption: 1, 0
- stearate biosynthesis III (fungi): 1, 0
- archaetidylserine and archaetidylethanolamine biosynthesis: 1, 0
- nitrite-dependent anaerobic methane oxidation: 1, 0
- hydrogen production I: 1, 0

Biomass reaction Biomass Reaction: 0.4 Protein biosynthesis + 0.15 RNA transcription + 0.05 DNA replication + 0.05 Lipid + 0.2 Cofactor Pool + 20 H2O + 20 ATP => Biomass + 20 ADP + 20 Phosphate